The Consensus Genome-Scale Metabolic Model of Yeast (hongzhonglu/digital_cell_course): Alanine, aspartate and glutamate metabolism
Organism: Saccharomyces cerevisiae S288C
12 reactions and 13 genes.

1. 4-aminobutyrate transaminase, EC 2.6.1.19
   2-oxoglutarate + gamma-aminobutyrate -> L-glutamate + succinic semialdehyde  (cytoplasm)
   Genes: UGA1 [YGR019W]
   Evidence: PMID 10590462

2. aspartate transaminase, EC 2.6.1.1
   2-oxoglutarate + L-aspartate <-> L-glutamate + oxaloacetate  (cytoplasm)
   Genes: AAT2 [YLR027C]
   Evidence: PMID 1859361

3. glutamine synthetase, EC 6.3.1.2
   ammonium + ATP + L-glutamate -> ADP + H+ + L-glutamine + phosphate  (cytoplasm)
   Genes: GLN1 [YPR035W]
   Evidence: PMID 9611819

4. asparagine synthase (glutamine-hydrolysing), EC 6.3.5.4
   ATP + H2O + L-aspartate + L-glutamine -> AMP + diphosphate + H+ + L-asparagine + L-glutamate  (cytoplasm)
   Genes: ASN2 [YGR124W] or ASN1 [YPR145W]
   Evidence: PMID 9881155

5. L-asparaginase, EC 3.5.1.1
   H2O + L-asparagine -> ammonium + L-aspartate  (cytoplasm)
   Genes: ASP1 [YDR321W]
   Evidence: PMID 8026756

6. L-Alanine:2-oxoglutarate aminotransferase, EC 2.6.1.2
   2-oxoglutarate + L-alanine <-> L-glutamate + pyruvate  (cytoplasm)
   Genes: ALT2 [YDR111C]
   Note: added after new annotation (PR #142)

7. glutamate synthase (NADH2), EC 1.4.1.14
   2-oxoglutarate + H+ + L-glutamine + NADH -> 2 L-glutamate + NAD  (cytoplasm)
   Genes: GLT1 [YDL171C]
   Evidence: PMID 9657994

8. succinate-semialdehyde dehydrogenase (NADP), EC 1.2.1.16
   H2O + NADP(+) + succinic semialdehyde -> 2 H+ + NADPH + succinate  (cytoplasm)
   Genes: UGA2 [YBR006W]
   Evidence: PMID 11031268

9. aspartate transaminase, EC 2.6.1.1
   2-oxoglutarate + L-aspartate <-> L-glutamate + oxaloacetate  (peroxisome)
   Genes: AAT2 [YLR027C]
   Evidence: PMID 9288922

10. glutamate dehydrogenase (NADP), EC 1.4.1.4
   2-oxoglutarate + ammonium + H+ + NADPH -> H2O + L-glutamate + NADP(+)  (cytoplasm)
   Genes: GDH3 [YAL062W] or GDH1 [YOR375C]

11. aspartate transaminase, EC 2.6.1.1
   L-glutamate + oxaloacetate -> 2-oxoglutarate + L-aspartate  (mitochondrion)
   Genes: AAT1 [YKL106W]
   Evidence: PMID 1482685

12. L-alanine transaminase, EC 2.6.1.2
   2-oxoglutarate + L-alanine <-> L-glutamate + pyruvate  (mitochondrion)
   Genes: ALT1 [YLR089C]